Sulfur metabolism in Helicobacter pylori CPY3281
Subsystem of AGORA2 Helicobacter pylori CPY3281, a genome-scale metabolic model of Helicobacter pylori CPY3281, version 2.01. It holds 5 reactions and 7 genes.
Reactions are grouped by the subsystem they have in other AGORA2 strains.

1. S-Alkyl-L-cysteine S-oxide alkyl-sulfenate-lyase (ACOASL)
   S-Alkyl-L-cysteine S-oxide <=> 2-aminoacrylic acid + Alkyl sulfenate  (cytoplasm)
   Genes: WP_001242822.1

2. thiol-containing-reductant:hydroperoxide oxidoreductase (H2O2OR)
   2 Aryl thiol + Hydroperoxide <=> H2O + alcohol + Oxidized thiol-containing reductant (R-S-S-R)  (cytoplasm)
   Genes: WP_000412956.1

3. 2-mercaptoethanesulfonate,acetoacetate:NADP+ oxidoreductase (MESAAOR)
   Acetoacetate + Coenzyme M + NADP+ <=> CO2 + NADPH + 2-(2-Oxopropylthio)ethanesulfonate  (cytoplasm)
   Genes: WP_000564370.1

4. Thioredoxin reductase (EC 1.8.1.9) (TRDRr)
   H+ + NADPH + Oxidized thioredoxin <=> NADP+ + Reduced thioredoxin  (cytoplasm)
   Genes: DV60_RS07160
   MetaNetX MNXR84310

5. Thiosulfate thiol sulfurtransferase (TSULST)
   2 Reduced glutathione + thiosulfate(2-) <=> Oxidized glutathione + Hydrogen sulfide + Sulfite  (cytoplasm)
   Genes: WP_001147626.1 or DV60_RS05390 or DV60_RS03815
   MetaNetX MNXR84885

Genes: WP_001242822.1, WP_000412956.1, WP_000564370.1, DV60_RS07160, WP_001147626.1, DV60_RS05390, DV60_RS03815